Cardiolipin Biosynthesis CL(i-12:0/i-13:0/i-15:0/18:0) (SMP0382346)

Organism: Homo sapiens
Category: Metabolite Pathway / Metabolic

Summary:
Cardiolipin (CL) is an important component of the inner mitochondrial membrane where it constitutes about 20% of the total lipid composition. It is essential for the optimal function of numerous enzymes that are involved in mitochondrial energy metabolism (Wikipedia). Cardiolipin biosynthesis occurs mainly in the mitochondria, but there also exists an alternative synthesis route for CDP-diacylglycerol that takes place in the endoplasmic reticulum. This second route may supplement this pathway. All membrane-localized enzymes are coloured dark green in the image. First, dihydroxyacetone phosphate (or glycerone phosphate) from glycolysis is used by the cytosolic enzyme glycerol-3-phosphate dehydrogenase [NAD(+)] to synthesize sn-glycerol 3-phosphate. Second, the mitochondrial outer membrane enzyme glycerol-3-phosphate acyltransferase esterifies an acyl-group to the sn-1 position of sn-glycerol 3-phosphate to form 1-acyl-sn-glycerol 3-phosphate (lysophosphatidic acid or LPA). Third, the enzyme 1-acyl-sn-glycerol-3-phosphate acyltransferase converts LPA into phosphatidic acid (PA or 1,2-diacyl-sn-glycerol 3-phosphate) by esterifying an acyl-group to the sn-2 position of the glycerol backbone. PA is then transferred to the inner mitochondrial membrane to continue cardiolipin synthesis. Fourth, magnesium-dependent phosphatidate cytidylyltransferase catalyzes the conversion of PA into CDP-diacylglycerol. Fifth, CDP-diacylglycerol--glycerol-3-phosphate 3-phosphatidyltransferase synthesizes phosphatidylglycerophosphate (PGP). Sixth, phosphatidylglycerophosphatase and protein-tyrosine phosphatase dephosphorylates PGP to form phosphatidylglycerol (PG). Last, cardiolipin synthase catalyzes the synthesis of cardiolipin by transferring a phosphatidyl group from a second CDP-diacylglycerol to PG. It requires a divalent metal cation cofactor.

Proteins:
Glycerol-3-phosphate dehydrogenase [NAD(+)], cytoplasmic (GPD1, P21695); 1-Acyl-sn-glycerol-3-phosphate acyltransferase epsilon (AGPAT5, Q9NUQ2); Phosphatidate cytidylyltransferase 2 (CDS2, O95674); CDP-diacylglycerol--glycerol-3-phosphate 3-phosphatidyltransferase, mitochondrial (PGS1, Q32NB8); Phosphatidylglycerophosphatase and protein-tyrosine phosphatase 1 (PTPMT1, Q8WUK0); Cardiolipin synthase (CRLS1, Q9UJA2); Glycerol-3-phosphate acyltransferase

Genes in the diagram:
GPAM

Metabolites:
CDP-DG(i-12:0/i-13:0); Coenzyme A; Cytidine monophosphate; Cytidine triphosphate; Dihydroxyacetone phosphate; Glycerol 3-phosphate; Hydrogen Ion; Isododecanoyl-CoA; Isotridecanoyl-CoA; LysoPA(i-12:0/0:0); NAD; NADH; PA(i-12:0/i-13:0); PG(16:0/16:0); PGP(i-12:0/i-13:0); Phosphate; Pyrophosphate; Water

Reactions among these elements:
1. Dihydroxyacetone phosphate + NADH => Glycerol 3-phosphate + NAD; enzyme: Glycerol-3-phosphate dehydrogenase [NAD(+)], cytoplasmic (GPD1)
2. Isododecanoyl-CoA + Glycerol 3-phosphate => Coenzyme A + LysoPA(i-12:0/0:0); enzyme: Glycerol-3-phosphate acyltransferase (GPAM)
3. LysoPA(i-12:0/0:0) + Isotridecanoyl-CoA => PA(i-12:0/i-13:0) + Coenzyme A; enzyme: 1-Acyl-sn-glycerol-3-phosphate acyltransferase epsilon (AGPAT5)
4. Cytidine triphosphate + PA(i-12:0/i-13:0) => Pyrophosphate + CDP-DG(i-12:0/i-13:0); enzyme: Phosphatidate cytidylyltransferase 2 (CDS2)
5. CDP-DG(i-12:0/i-13:0) + Glycerol 3-phosphate => PGP(i-12:0/i-13:0) + Cytidine monophosphate; enzyme: CDP-diacylglycerol--glycerol-3-phosphate 3-phosphatidyltransferase, mitochondrial (PGS1)

References:
PMID 16678169, PMID 21173190, PMID 22409430, PMID 18238778, PMID 24549054, PMID 7772607, PMID 14702039, PMID 17974005